One subsystem of Tdel_smetana (saranicolesousa/S4WC), a genome-scale metabolic model of an organism or community that the file does not name: 7 reactions and 11 genes.
The model file names no subsystems; reactions are grouped by the subsystem or pathway that their identifiers have in BiGG, VMH, KEGG or MetaCyc, so a group may be only a fragment of its pathway.

1. NADH:ferricytochrome-b5 oxidoreductase (1.6.2.2)
   2 ferricytochrome b5 + NADH(2-) <=> 2 ferrocytochrome b5 + H+ + NAD(1-)  (cytosol)
   Genes: CCE90160 or CCE92614
   KEGG R00100

2. ATP:D-glucosamine 6-phosphotransferase (2.7.1.1|2.7.1.8)
   ATP(4-) + D-glucosamine(1+) => ADP(3-) + alpha-D-glucosamine 6-phosphate + H+  (cytosol)
   Genes: CCE91559 or CCE92233
   KEGG R01961

3. acetyl-CoA:D-glucosamine-6-phosphate N-acetyltransferase (2.3.1.4)
   acetyl-CoA(4-) + alpha-D-glucosamine 6-phosphate <=> N-acetyl-D-glucosamine 6-phosphate + coenzyme A(4-) + H+  (cytosol)
   Genes: CCE90973
   KEGG R02058

4. N-Acetyl-D-glucosamine 1-phosphate 1.6-phosphomutase (5.4.2.3)
   N-acetyl-D-glucosamine 6-phosphate <=> N-acetyl-alpha-D-glucosamine 1-phosphate(2-)  (cytosol)
   Genes: CCE93827
   KEGG R08193

5. UTP:N-acetyl-D-glucosamine-1-phosphate uridylyltransferase (2.7.7.23)
   N-acetyl-alpha-D-glucosamine 1-phosphate(2-) + H+ + UTP(4-) => diphosphate(3-) + UDP-N-acetyl-alpha-D-glucosamine(2-)  (cytosol)
   Genes: CCE93645
   KEGG R00416

6. UDP-N-acetyl-D-glucosamine:chitin 4-beta-N-acetylglucosaminyl-transferase (2.4.1.16)
   UDP-N-acetyl-alpha-D-glucosamine(2-) => Chitin monomer + H+ + UDP(3-)  (cytosol)
   Genes: CCE91986
   KEGG R02335

7. Chitin amidohydrolase (3.5.1.41)
   Chitin monomer + H2O => acetate + chitosan + H+  (cytosol)
   Genes: CCE91908 or CCE90297 or CCE90138
   KEGG R02333

Subsystem: Amino sugar and nucleotide sugar metabolism